401472.3 (emmamglass/ProbioticsAndWomensHealth): Limonene and pinene degradation
Organism: Corynebacterium ureicelerivorans
8 reactions and 6 genes.
The model file names no subsystems; reactions are grouped by the subsystem or pathway that their identifiers have in BiGG, VMH, KEGG or MetaCyc, so a group may be only a fragment of its pathway.
Gene identifiers with a prefix, such as rhw:BFN03_02880, appear to be sequence matches in KEGG and can belong to other species.

1. 4-isopropenyl-7-methyloxepan-2-one lactonohydrolase (rxn14136_c), EC 3.1.1.83
   (4S,7R)-4-Isopropenyl-7-methyl-2-oxo-oxepanone + H2O => (3S)-6-Hydroxy-3-isopropenyl-heptanoate + H+  (cytosol)
   Genes: rhw:BFN03_02880

2. cis-2-Methyl-5-isopropylhexa-2,5-dienoyl-CoA hydro-lyase (rxn04274_c), EC 4.2.1.17
   cis-2-Methyl-5-isopropylhexa-2,5-dienoyl-CoA + H2O <=> 3-Hydroxy-2,6-dimethyl-5-methylene-heptanoyl-CoA  (cytosol)
   Genes: cuv:CUREI_03920

3. trans-2-Methyl-5-isopropylhexa-2,5-dienoyl-CoA hydro-lyase (rxn04275_c), EC 4.2.1.17
   trans-2-Methyl-5-isopropylhexa-2,5-dienoyl-CoA + H2O <=> 3-Hydroxy-2,6-dimethyl-5-methylene-heptanoyl-CoA  (cytosol)
   Genes: cuv:CUREI_03920

4. limonene,NADPH:oxygen oxidoreductase (rxn16230_c), EC 1.14.13.107
   (+)-Limonene + NADPH + O2 + H+ => Limonene oxide + H2O + NADP  (cytosol)
   Genes: mmar:MODMU_2453 or spha:D3Y57_19625 or rha:RHA1_ro11046

5. (S)-limonene,NADH:oxygen oxidoreductase (rxn16222_c), EC 1.14.13.107
   Limonene + NADH + O2 + H+ => (4S)-Limonene-1,2-epoxide + H2O + NAD  (cytosol)
   Genes: mmar:MODMU_2453 or spha:D3Y57_19625 or rha:RHA1_ro11046

6. Limonene 1,2-Monooxygenase (rxn04264_c), EC 1.14.13.107
   NADH + O2 + H+ + (+)-Limonene => H2O + NAD + Limonene oxide  (cytosol)
   Genes: mmar:MODMU_2453 or spha:D3Y57_19625 or rha:RHA1_ro11046

7. (S)-limonene,NADPH:oxygen oxidoreductase (rxn16226_c), EC 1.14.13.107
   NADPH + O2 + H+ + Limonene => H2O + NADP + (4S)-Limonene-1,2-epoxide  (cytosol)
   Genes: mmar:MODMU_2453 or spha:D3Y57_19625 or rha:RHA1_ro11046

8. Aldehyde:NAD+ oxidoreductase (rxn04234_c), EC 1.2.1.3
   Perillaldehyde + H2O + NAD <=> Perillic acid + NADH + 2 H+  (cytosol)
   Genes: sld:T261_0279

Genes: rhw:BFN03_02880, cuv:CUREI_03920, mmar:MODMU_2453, spha:D3Y57_19625, rha:RHA1_ro11046, sld:T261_0279